One subsystem of AGORA2 Actinobacillus pleuropneumoniae serovar 6 str Femo, a genome-scale metabolic model of Actinobacillus pleuropneumoniae serovar 6 str Femo, version 2.01: 9 reactions and 9 genes.

- 5-amino-1-(5-phospho-D-ribosyl)imidazole-4-carboxylate + H+ → 5-amino-1-(5-phospho-D-ribosyl)imidazole + CO2 in the cytosol. 5aizc decarboxylase (EC 4.1.1.21), encoded by (APP6_RS00800 and APP6_RS00810) or APP6_RS00800 or APP6_RS00810. MetaNetX MNXR81638.
- H2O + IMP → Inosine + phosphate in the cytosol. 5-Nucleotidase (IMP) (EC 3.1.3.5, 3.1.3.99), encoded by APP6_RS02720 or APP6_RS10190. Rhea 27721; KEGG R01126; MetaNetX MNXR102030.
- Inosine + phosphate ⇌ Hypoxanthine + alpha-D-Ribose 1-phosphate in the cytosol. Purine-Nucleoside Phosphorylase (Inosine) (EC 2.4.2.1, 2.4.2.15), encoded by APP6_RS08230 or WP_005608226.1. Rhea 27649; KEGG R01863; MetaNetX MNXR103347.
- Deoxyinosine + phosphate ⇌ 2-Deoxy-D-ribose 1-phosphate + Hypoxanthine in the cytosol. Purine-Nucleoside Phosphorylase (Deoxyinosine) (EC 2.4.2.1, 2.4.2.4), encoded by APP6_RS08230 or WP_005608226.1. Rhea 27753; KEGG R02748; MetaNetX MNXR103348.
- 2-deoxyadenosine + phosphate ⇌ 2-Deoxy-D-ribose 1-phosphate + Adenine in the cytosol. Purine-Nucleoside Phosphorylase (Deoxyadenosine) (EC 2.4.2.1), encoded by APP6_RS08230 or WP_005608226.1. Rhea 27745; KEGG R02557; MetaNetX MNXR103344.
- Deoxyguanosine + phosphate ⇌ 2-Deoxy-D-ribose 1-phosphate + Guanine in the cytosol. Purine-Nucleoside Phosphorylase (Deoxyguanosine) (EC 2.4.2.1, 2.4.2.4), encoded by APP6_RS08230 or WP_005608226.1. Rhea 27741; KEGG R01969; MetaNetX MNXR103346.
- Guanosine + phosphate ⇌ Guanine + alpha-D-Ribose 1-phosphate in the cytosol. Purine-Nucleoside Phosphorylase (Guanosine) (EC 2.4.2.1, 2.4.2.15), encoded by APP6_RS08230 or WP_005608226.1. Rhea 13236; KEGG R02147; MetaNetX MNXR103345.
- Nebularine + phosphate ⇌ Purine + alpha-D-Ribose 1-phosphate in the cytosol. Purine nucleoside:orthophosphate ribosyltransferase, encoded by WP_005608226.1.
- 5-Phospho-alpha-D-ribose 1-diphosphate + Xanthine → Diphosphate + Xanthosine 5-phosphate in the cytosol. xanthine phosphoribosyltransferase (EC 2.4.2.22, 2.4.2.8), encoded by APP6_RS04855 or APP6_RS00565 or WP_005606971.1. KEGG R02142; MetaNetX MNXR105243.

Genes: APP6_RS00800, APP6_RS00810, APP6_RS02720, APP6_RS10190, WP_005608226.1, APP6_RS08230, APP6_RS04855, APP6_RS00565, WP_005606971.1

Subsystem: Purine catabolism